Organism: Mus musculus
Category: Metabolic
Propagated by homology from PW040901

Description:
A triglyceride (TG, triacylglycerol, TAG, or triacylglyceride) is an ester derived from glycerol and three fatty acids. Triglycerides are the main constituents of body fat in humans and other animals, as well as vegetable fat. They are also present in the blood to enable the bidirectional transference of adipose fat and blood glucose from the liver, and are a major component of human skin oils (Wikipedia). De novo biosynthesis of triglycerides is also known as the phosphatidic acid pathway, and it is mainly associated with the liver and adipose tissue. All membrane-localized enzymes are coloured dark green in the image. First, dihydroxyacetone phosphate (or glycerone phosphate) from glycolysis is used by the cytosolic enzyme glycerol-3-phosphate dehydrogenase [NAD(+)] to synthesize sn-glycerol 3-phosphate. Second, the mitochondrial outer membrane enzyme glycerol-3-phosphate acyltransferase esterifies an acyl-group to the sn-1 position of sn-glycerol 3-phosphate to form 1-acyl-sn-glycerol 3-phosphate (lysophosphatidic acid or LPA). The next three steps are localized to the endoplasmic reticulum membrane. The enzyme 1-acyl-sn-glycerol-3-phosphate acyltransferase converts LPA into phosphatidic acid (1,2-diacyl-sn-glycerol 3-phosphate) by esterifying an acyl-group to the sn-2 position of the glycerol backbone. Next, magnesium-dependent phosphatidate phosphatase catalyzes the conversion of phosphatidic acid into diacylglycerol. Last, the enzyme diacylglycerol O-acyltransferase synthesizes triacylglycerol from diacylglycerol and a fatty acyl-CoA.

Steps:
1. NADH + Dihydroxyacetone phosphate + Hydrogen Ion => NAD + Glycerol 3-phosphate; enzyme: Glycerol-3-phosphate dehydrogenase [NAD(+)], cytoplasmic (Gpd1)
2. Isoeicosanoyl-CoA + Glycerol 3-phosphate => Coenzyme A + LPA(i-20:0/0:0); enzyme: Glycerol-3-phosphate acyltransferase 1, mitochondrial (Gpam)
3. Transport: LPA(i-20:0/0:0) [Mitochondrial Outer Membrane] => LPA(i-20:0/0:0) [Endoplasmic Reticulum Membrane]
4. LPA(i-20:0/0:0) + Palmityl-CoA => Coenzyme A + PA(i-20:0/16:0); enzyme: 1-acyl-sn-glycerol-3-phosphate acyltransferase beta (Agpat2)
5. PA(i-20:0/16:0) + Water => DG(i-20:0/16:0/0:0) + Phosphate; enzyme: Phosphatidate phosphatase LPIN1 (Lpin1)
6. Anteisoheptadecanoyl-CoA + DG(i-20:0/16:0/0:0) => Coenzyme A + TG(i-20:0/16:0/a-17:0); enzyme: Diacylglycerol O-acyltransferase 1 (Dgat1)

Linked pathways:
Glycolysis via Dihydroxyacetone phosphate

Proteins:
Diacylglycerol O-acyltransferase 1 (Dgat1, Q9Z2A7); Glycerol-3-phosphate acyltransferase 1, mitochondrial (Gpam, Q61586); Phosphatidate phosphatase LPIN1 (Lpin1, Q91ZP3); 1-acyl-sn-glycerol-3-phosphate acyltransferase beta (Agpat2, Q8K3K7); Glycerol-3-phosphate dehydrogenase [NAD(+)], cytoplasmic (Gpd1, P13707)

Metabolites:
Anteisoheptadecanoyl-CoA; Coenzyme A; DG(i-20:0/16:0/0:0); Dihydroxyacetone phosphate; Glycerol 3-phosphate; Hydrogen Ion; Isoeicosanoyl-CoA; LPA(i-20:0/0:0); NAD; NADH; PA(i-20:0/16:0); Palmityl-CoA; Phosphate; TG(i-20:0/16:0/a-17:0); Water

References:
PMID 8944226

Pathway: De Novo Triacylglycerol Biosynthesis TG(i-20:0/16:0/a-17:0) (SMP0103785, PW104825)